Urea cycle in Klebsiella pneumoniae subsp rhinoscleris ATCC 13884
Subsystem of AGORA2 Klebsiella pneumoniae subsp rhinoscleris ATCC 13884, a genome-scale metabolic model of Klebsiella pneumoniae subsp rhinoscleris ATCC 13884, version 2.01. It holds 9 reactions and 23 genes.
Reactions are grouped by the subsystem they have in other AGORA2 strains.

1. N-acetylglutamate synthase, EC 2.3.1.1
   Acetyl-CoA + L-glutamate → N-acetyl-L-glutamate(2-) + Coenzyme A + proton  (cytoplasm)
   Genes: 667127.3.2355_1.peg

2. Acetylornithine deacetylase, reversible, EC 3.5.1.14, 3.5.1.16
   N(2)-acetyl-L-ornithine + Water ⇌ Acetate + Ornithine  (cytoplasm)
   Genes: 667127.3.3420_14.peg or 667127.3.3979_8.peg or 667127.3.3980_8.peg or 667127.3.558_10.peg or 667127.3.734_10.peg

3. Glycine Amidinotransferase, Cytosolic, EC 2.1.4.1
   L-arginine + Glycine ⇌ guanidinoacetic acid + Ornithine  (cytoplasm)
   Genes: BN1223_RS05050 or WP_032451983.1 or WP_021467031.1 or WP_002887897.1 or BN1223_RS18685 or BN1223_RS21305 or BN1223_RS24960

4. ornithine carbamoyltransferase, EC 2.1.3.3
   Carbamoyl phosphate + Ornithine ⇌ L-citrulline + proton + hydrogenphosphate  (cytoplasm)
   Genes: 667127.3.4063_21.peg

5. Ornithine Decarboxylase, EC 4.1.1.17
   proton + Ornithine → Carbon dioxide + Putrescine  (cytoplasm)
   Genes: BN1223_RS07270 or WP_004144788.1 or BN1223_RS09400 or WP_004143976.1

6. Spermidine Synthase, EC 2.5.1.16
   S-Adenosylmethioninamine + Putrescine → 5-Methylthioadenosine + proton + Spermidine  (cytoplasm)
   Genes: BN1223_RS19275

7. N-acetyl-g-glutamyl-phosphate reductase, EC 1.2.1.38
   2-acetamido-5-oxopentanoate + Nicotinamide adenine dinucleotide phosphate + hydrogenphosphate ⇌ N-acetyl-L-gamma-glutamyl phosphate(3-) + proton + Nicotinamide adenine dinucleotide phosphate - reduced  (cytoplasm)
   Genes: 667127.3.4988_5.peg or 667127.3.4989_5.peg

8. Arginase, EC 3.5.3.1
   L-arginine + Water → Ornithine + Urea  (cytoplasm)
   Genes: BN1223_RS05435 or WP_042931075.1

9. L-Glutamate 5-Semialdehyde Dehydratase (Spontaneous)
   L-Glutamate 5-semialdehyde → 1-Pyrroline-5-carboxylate + Water + proton  (cytoplasm)